One subsystem of Path2Models BMID000000141839, a genome-scale metabolic model of Escherichia coli O6:K15:H31 (strain 536 / UPEC): 33 reactions and 67 genes.
The model assigns no subsystems; reactions are grouped by the KEGG pathway of their KEGG reaction, so a group may be only a fragment of its pathway. Arrows are two-way because the pipeline did not curate directions.

reaction | equation | compartment | EC | gene rule | PMID
5-phosphoribosylamine:diphosphate phospho-alpha-D-ribosyltransferase (glutamate-amidating) | H2O + L-glutamine zwitterion + 5-phosphoribosyl diphosphate <=> diphosphate(3-) + 5-phosphonato-D-ribosylaminium(1-) + L-glutamate | intracellular | 2.4.2.14 | ECP_2351 or MetaCyc_GIY5_2363_MONOMER | -
hydrogen-carbonate:L-glutamine amido-ligase (ADP-forming, carbamate-phosphorylating) | H2O + 2 ATP + L-glutamine zwitterion + bicarbonate <=> 2 H(+) + carbamoyl phosphate(2-) + 2 ADP + L-glutamate + phosphate | intracellular | 6.3.5.5 | ECP_0031 or ECP_0032 or MetaCyc_GIY5_30_MONOMER or MetaCyc_GIY5_31_MONOMER | -
carbamoyl-phosphate:L-aspartate carbamoyltransferase | H(+) + N-carbamoyl-L-aspartate(2-) + phosphate <=> carbamoyl phosphate(2-) + L-aspartate(1-) | intracellular | 2.1.3.2 | ECP_4494 or ECP_4495 or MetaCyc_GIY5_2886_MONOMER or MetaCyc_GIY5_4536_MONOMER or MetaCyc_GIY5_4537_MONOMER | -
IMP:L-aspartate ligase (GDP-forming) | H(+) + IMP(2-) + L-aspartate(1-) + GTP <=> 2 H(+) + GDP(2-) + N(6)-(1,2-dicarboxylatoethyl)-AMP(4-) + phosphate | intracellular | 6.3.4.4 | ECP_4422 or MetaCyc_GIY5_4464_MONOMER | -
N6-(1,2-dicarboxyethyl)AMP AMP-lyase (fumarate-forming) | AMP + fumarate(2-) <=> N(6)-(1,2-dicarboxylatoethyl)-AMP(4-) | intracellular | 4.3.2.2 | ECP_1126 or MetaCyc_GIY5_1133_MONOMER | -
L-aspartate:ammonia ligase (AMP-forming) | H(+) + diphosphate(3-) + AMP + L-asparagine zwitterion <=> NH4(+) + ATP + L-aspartate(1-) | intracellular | 6.3.1.1, 6.3.5.4 | ECP_3943 or ECP_0686 or ECP_1715 or ECP_2951 or MetaCyc_GIY5_690_MONOMER or MetaCyc_GIY5_3972_MONOMER | -
L-aspartate:L-glutamine amido-ligase (AMP-forming) | H2O + ATP + L-glutamine zwitterion + L-aspartate(1-) <=> H(+) + diphosphate(3-) + AMP + L-asparagine zwitterion + L-glutamate | intracellular | 6.3.5.4 | ECP_0686 or ECP_1715 or ECP_2951 or ECP_3943 or ECP_3302 or MetaCyc_GIY5_690_MONOMER | -
L-Asparagine amidohydrolase | NH4(+) + L-aspartate(1-) <=> L-asparagine zwitterion + H2O | intracellular | 3.5.1.1, 3.5.1.38, 3.5.5.4 | ECP_1715 or ECP_2951 or ECP_0686 or ECP_3943 or MetaCyc_GIY5_845_MONOMER or MetaCyc_GIY5_1722_MONOMER or MetaCyc_GIY5_2973_MONOMER | -
L-Aspartate:2-oxoglutarate aminotransferase | oxaloacetate + L-glutamate <=> 2-oxoglutarate + L-aspartate(1-) | intracellular | 2.6.1.1 | ECP_0939 or ECP_2329 or MetaCyc_GIY5_2341_MONOMER or MetaCyc_GIY5_4314_MONOMER | -
L-Alanine:2-oxoglutarate aminotransferase | pyruvate + L-glutamate <=> 2-oxoglutarate + L-alanine zwitterion | intracellular | 2.6.1.2 | ECP_2329 or ECP_0939 or MetaCyc_GIY5_2341_MONOMER | -
L-Glutamate:NADP+ oxidoreductase (transaminating) | H(+) + 2-oxoglutarate + L-glutamine zwitterion + NADPH <=> NADP(+) + 2 L-glutamate | intracellular | 1.4.1.13 | ECP_3302 or ECP_0939 or ECP_1707 or ECP_0686 or MetaCyc_GIY5_3326_MONOMER | -
L-glutamate:NAD+ oxidoreductase (transaminating) | H(+) + NADH(2-) + 2-oxoglutarate + L-glutamine zwitterion <=> NAD(+) + 2 L-glutamate | intracellular | 1.4.1.14 | ECP_3302 or ECP_0939 or ECP_1707 or ECP_0686 | -
L-Glutamate:NADP+ oxidoreductase (deaminating) | H2O + NADP(+) + L-glutamate <=> H(+) + NH4(+) + 2-oxoglutarate + NADPH | intracellular | 1.4.1.13, 1.4.1.2, 1.4.1.3, 1.4.1.4 | ECP_1707 or ECP_0939 or ECP_3302 or MetaCyc_GIY5_1714_MONOMER or MetaCyc_GIY5_3326_MONOMER | -
4-aminobutanoate:2-oxoglutarate aminotransferase | 4-oxobutanoate + L-glutamate <=> 4-aminobutanoate + 2-oxoglutarate | intracellular | 2.6.1.19 | ECP_2625 or MetaCyc_GIY5_2642_MONOMER | -
L-glutamate 1-carboxy-lyase (4-aminobutanoate-forming) | H(+) + L-glutamate <=> CO(2) + 4-aminobutanoate | intracellular | 4.1.1.15, 4.1.1.19 | ECP_1489 or ECP_3616 or MetaCyc_GIY5_1496_MONOMER or MetaCyc_GIY5_3646_MONOMER | -
4-aminobutyrate transaminase (pyruvate dependent) | 4-oxobutanoate + L-alanine zwitterion <=> 4-aminobutanoate + pyruvate | intracellular | 2.6.1.-, 2.6.1.96 | ECP_2625 | -
L-Alanine:glyoxylate aminotransferase | pyruvate + glycine <=> L-alanine zwitterion + glyoxylate | intracellular | 2.6.1.44 | ECP_2329 | -
L-Alanine:NAD+ oxidoreductase (deaminating) | H2O + L-alanine zwitterion + NAD(+) <=> H(+) + NADH(2-) + NH4(+) + pyruvate | intracellular | 1.4.1.1 | ECP_2329 | -
Succinate-semialdehyde:NAD+ oxidoreductase | 2 H(+) + NADH(2-) + succinate(2-) <=> 4-oxobutanoate + H2O + NAD(+) | intracellular | 1.2.1.16, 1.2.1.24 | ECP_2624 | -
(S)-1-pyrroline-5-carboxylate:NAD+ oxidoreductase | 2 H2O + (S)-1-pyrroline-5-carboxylate + NAD(+) <=> H(+) + NADH(2-) + L-glutamate | intracellular | 1.5.1.-, 1.5.1.12 | ECP_1013 | -
L-Glutamate:ammonia ligase (ADP-forming) | H(+) + L-glutamine zwitterion + ADP + phosphate <=> NH4(+) + ATP + L-glutamate | intracellular | 6.3.1.2 | ECP_4081 or ECP_0550 or ECP_1508 or MetaCyc_GIY5_4116_MONOMER | -
L-Glutamine amidohydrolase | H2O + L-glutamine zwitterion <=> NH4(+) + L-glutamate | intracellular | 1.4.1.13, 1.4.7.1, 3.5.1.2, 3.5.1.38, 4.3.3.6, 6.3.5.4, 6.3.5.5 | ECP_0550 or ECP_1508 or ECP_4081 or MetaCyc_GIY5_30_MONOMER or MetaCyc_GIY5_31_MONOMER or MetaCyc_GIY5_551_MONOMER or MetaCyc_GIY5_690_MONOMER or MetaCyc_GIY5_1515_MONOMER or MetaCyc_GIY5_3326_MONOMER | -
(S)-1-pyrroline-5-carboxylate:NADP+ oxidoreductase | 2 H2O + (S)-1-pyrroline-5-carboxylate + NADP(+) <=> H(+) + NADPH + L-glutamate | intracellular | 1.5.1.12 | ECP_1013 or MetaCyc_GIY5_1019_MONOMER | -
L-glutamine:D-fructose-6-phosphate isomerase (deaminating) | L-glutamine zwitterion + beta-D-fructofuranose 6-phosphate(2-) <=> 2-ammonio-2-deoxy-D-glucopyranose 6-phosphate(1-) + L-glutamate | intracellular | 2.6.1.16 | ECP_3928 or ECP_0690 or ECP_1114 or MetaCyc_GIY5_3957_MONOMER | -
L-glutamate:NAD+ oxidoreductase (deaminating) | H2O + NAD(+) + L-glutamate <=> H(+) + NADH(2-) + NH4(+) + 2-oxoglutarate | intracellular | 1.4.1.2, 1.4.1.3, 1.4.1.4 | ECP_1707 or ECP_0939 or ECP_3302 | -
L-Aspartic acid:oxygen oxidoreductase (deaminating) | H2O + dioxygen + L-aspartate(1-) <=> NH4(+) + hydrogen peroxide + oxaloacetate | intracellular | 1.4.3.15, 1.4.3.16, 1.4.3.2 | ECP_2576 | -
L-Aspartate ammonia-lyase | NH4(+) + fumarate(2-) <=> L-aspartate(1-) | intracellular | 3.5.1.38, 4.3.1.1 | ECP_4383 or MetaCyc_GIY5_4425_MONOMER | -
aspartate racemase | D-aspartate(1-) <=> L-aspartate(1-) | intracellular | 5.1.1.13 | ECP_2853 or MetaCyc_GIY5_2874_MONOMER | -
L-Citrulline:L-aspartate ligase (AMP-forming) | H(+) + diphosphate(3-) + AMP + (N(omega)-L-arginino)succinate(1-) <=> L-citrulline zwitterion + ATP + L-aspartate(1-) | intracellular | 6.3.4.5 | ECP_3259 or MetaCyc_GIY5_3282_MONOMER | -
L-alanine:oxaloacetate aminotransferase | pyruvate + L-aspartate(1-) <=> L-alanine zwitterion + oxaloacetate | intracellular | 2.6.1.12 | ECP_2329 | -
Carbon-dioxide:ammonia ligase (ADP-forming,carbamate-phosphorylating) | 3 H(+) + carbamoyl phosphate(2-) + 2 ADP + phosphate <=> CO(2) + NH4(+) + H2O + 2 ATP | intracellular | 6.3.4.16 | ECP_0399 or ECP_0581 or ECP_2868 or ECP_4034 or ECP_4499 | -
Succinate-semialdehyde:NADP+ oxidoreductase | 2 H(+) + succinate(2-) + NADPH <=> 4-oxobutanoate + H2O + NADP(+) | intracellular | 1.2.1.16, 1.2.1.79 | ECP_2624 or MetaCyc_GIY5_1516_MONOMER or MetaCyc_GIY5_2641_MONOMER | -
2-(Nomega-L-arginino)succinate arginine-lyase (fumarate-forming) | L-argininium(1+) + fumarate(2-) <=> (N(omega)-L-arginino)succinate(1-) | intracellular | 4.3.2.1 | ECP_4173 or MetaCyc_GIY5_4208_MONOMER | -

Subsystem: Alanine, aspartate and glutamate metabolism